AGORA2 Bacteroides vulgatus ERR2221276: Aminosugar metabolism
Organism: Bacteroides vulgatus ERR2221276
17 reactions and 34 genes.

1. N-Acetylglucosamine-6-Phosphate Deacetylase (AGDC), EC 3.5.1.25
   N-acetyl-D-glucosamine 6-phosphate(2-) + H2O => Acetate + D-Glucosamine 6-phosphate  (cytosol)
   Genes: ERR2221276.contigs.RAST.CDS.3638 or ERR2221276.contigs.RAST.CDS.1499

2. Glucosamine-6-Phosphate Deaminase (G6PDA), EC 3.5.99.6
   D-Glucosamine 6-phosphate + H2O => D-Fructose 6-phosphate + Ammonium  (cytosol)
   Genes: ERR2221276.contigs.RAST.CDS.3670 or ERR2221276.contigs.RAST.CDS.5026 or ERR2221276.contigs.RAST.CDS.3669

3. Glutamine-Fructose-6-Phosphate Transaminase (GF6PTA), EC 2.6.1.16
   D-Fructose 6-phosphate + L-glutamine => D-Glucosamine 6-phosphate + L-glutamate  (cytosol)
   Genes: ERR2221276.contigs.RAST.CDS.1249

4. Hexosaminidase (AHEXASE3), EC 3.2.1.52
   N,N-diacetylchitobiose + H2O <=> 2 N-acetyl-D-glucosamine  (cytosol)
   Genes: ERR2221276.contigs.RAST.CDS.79 or ERR2221276.contigs.RAST.CDS.2052 or ERR2221276.contigs.RAST.CDS.3629 or ERR2221276.contigs.RAST.CDS.569 or ERR2221276.contigs.RAST.CDS.162 or ERR2221276.contigs.RAST.CDS.2479 or ERR2221276.contigs.RAST.CDS.1415 or ERR2221276.contigs.RAST.CDS.4213 or ERR2221276.contigs.RAST.CDS.3530 or ERR2221276.contigs.RAST.CDS.3635 or ERR2221276.contigs.RAST.CDS.3633

5. N-Acetylglucosamine 2-Epimerase (ACGAM2E), EC 5.1.3.8
   N-acetyl-D-glucosamine <=> N-acetyl-D-mannosamine  (cytosol)
   Genes: ERR2221276.contigs.RAST.CDS.3672

6. N-acetylneuraminate synthase (ACNAMS), EC 2.5.1.56, 4.1.3.19
   N-acetyl-D-mannosamine + H2O + Phosphoenolpyruvate => N-acetylneuraminate + phosphate  (cytosol)
   Genes: ERR2221276.contigs.RAST.CDS.1787

7. N-Acetylneuraminate lyase (ACNML), EC 4.1.3.3
   N-acetylneuraminate => N-acetyl-D-mannosamine + Pyruvate  (cytosol)
   Genes: ERR2221276.contigs.RAST.CDS.3673

8. UDP-N-acetyl-D-glucosamine 2-epimerase (Hydrolysis) (UAG2EMA), EC 3.2.1.183, 5.1.3.14, 5.1.3.7
   H2O + UDP-N-acetyl-alpha-D-glucosamine(2-) <=> N-acetyl-D-mannosamine + H+ + UDP  (cytosol)
   Genes: ERR2221276.contigs.RAST.CDS.1788 or ERR2221276.contigs.RAST.CDS.1857

9. CMP Sialic Acid Synthase (CMPSAS), EC 2.7.7.43
   N-acetylneuraminate + CTP => CMP-N-acetyl-beta-neuraminate(2-) + Diphosphate  (cytosol)
   Genes: ERR2221276.contigs.RAST.CDS.1789

10. Hexokinase (D-Glucosamine:ATP) (HEX10), EC 2.7.1.1, 2.7.1.8
   ATP + D-Glucosamine => ADP + D-Glucosamine 6-phosphate + H+  (cytosol)

11. UDP-N-Acetylglucosamine Diphosphorylase (UAGDP), EC 2.7.7.23
   N-Acetyl-D-glucosamine 1-phosphate + H+ + UTP => Diphosphate + UDP-N-acetyl-alpha-D-glucosamine(2-)  (cytosol)

12. UDP-N-acetylglucosamine 2-epimerase (UAG2E), EC 5.1.3.14
   UDP-N-acetyl-alpha-D-glucosamine(2-) <=> UDP-N-acetyl-D-mannosamine  (cytosol)
   Genes: ERR2221276.contigs.RAST.CDS.1788 or ERR2221276.contigs.RAST.CDS.1857

13. beta-1,4-N-acetylmannosaminyltransferase (UACMAMAT), EC 2.4.1.187
   UDP-N-acetyl-D-mannosamine + Undecaprenyl diphospho N-acetyl-glucosamine <=> N-Acetyl-beta-D-mannosaminyl-1,4-N-acetyl-D- glucosaminyldiphosphoundecaprenol + H+ + UDP  (cytosol)
   Genes: ERR2221276.contigs.RAST.CDS.4300 or ERR2221276.contigs.RAST.CDS.1571 or ERR2221276.contigs.RAST.CDS.1873

14. UDP-N-Acetylglucosamine 4-Epimerase (UAG4E), EC 5.1.3.7
   UDP-N-acetyl-alpha-D-glucosamine(2-) <=> UDP-N-acetyl-D-galactosamine(2-)  (cytosol)
   Genes: ERR2221276.contigs.RAST.CDS.1570 or ERR2221276.contigs.RAST.CDS.595 or ERR2221276.contigs.RAST.CDS.2824 or ERR2221276.contigs.RAST.CDS.3591

15. UDP-N-acetylglucosamine acyltransferase (UAGAAT), EC 2.3.1.129
   (R)-3-Hydroxytetradecanoyl-[acyl-carrier protein] + UDP-N-acetyl-alpha-D-glucosamine(2-) <=> acyl carrier protein + UDP-3-O-(3-hydroxytetradecanoyl)-N-acetylglucosamine  (cytosol)
   Genes: ERR2221276.contigs.RAST.CDS.2468 or ERR2221276.contigs.RAST.CDS.3064

16. UDP-N-acetylglucosamine 1-carboxyvinyltransferase (EC 2.5.1.7) (UAGCVT_r)
   Phosphoenolpyruvate + UDP-N-acetyl-alpha-D-glucosamine(2-) <=> phosphate + UDP-N-acetyl-3-O-(1-carboxyvinyl)-D-glucosamine  (cytosol)
   Genes: ERR2221276.contigs.RAST.CDS.1998

17. UDPgalactopyranose mutase (UDPGALM), EC 5.4.99.9
   UDP-D-galactose(2-) => UDP-D-galacto-1,4-furanose  (cytosol)
   Genes: ERR2221276.contigs.RAST.CDS.2751